(S)-propane-1,2-diol degradation in an organism or community that the file does not name
Subsystem of BY (cumbof/muODE), a genome-scale metabolic model of an organism or community that the file does not name. It holds 23 reactions and 7 genes.

1. ATP:acetate phosphotransferase, EC 2.7.2.1
   ATP + Acetate <-> ADP + Acetylphosphate  (cytosol)
   Genes: CM170637_1_3831 or CM170637_1_522

2. Ethanol:NAD+ oxidoreductase, EC 1.1.1.1
   NAD + Ethanol <-> H+ + NADH + Acetaldehyde  (cytosol)
   Genes: CM170637_1_3804

3. propanoyl-CoA:phosphate propanoyltransferase, EC 2.3.1.222
   Phosphate + Propionyl-CoA <-> CoA + Propionyl phosphate  (cytosol)
   Genes: CM170637_1_523

4. ATP:propanoate phosphotransferase, EC 2.7.2.15, 2.7.2.1
   ATP + Propionate <-> ADP + Propionyl phosphate  (cytosol)
   Genes: CM170637_1_3831 or CM170637_1_522

5. Glycerol:NAD+ oxidoreductase, EC 1.1.1.21
   NAD + Glycerol <-> H+ + NADH + D-Glyceraldehyde  (cytosol)
   Genes: CM170637_1_2905 or CM170637_1_3804 or CM170637_1_387

6. ATP:butanoate 1-phosphotransferase, EC 2.7.2.7, 2.7.2.1, 2.7.2.15, 2.7.2.14
   ATP + Butyrate <-> ADP + Butanoylphosphate  (cytosol)
   Genes: CM170637_1_1581

7. Retinol:NAD+ oxidoreductase, EC 1.1.1.1
   NAD + Retinol <-> H+ + NADH + Retinal  (cytosol)
   Genes: CM170637_1_3804

8. (R)-Mevalonate:NAD+ oxidoreductase, EC 1.1.1.1
   NADH + Mevaldate -> NAD + Mevalonic acid  (cytosol)
   Genes: CM170637_1_3804

9. Propane-1,3-diol:NAD+ 1-oxidoreductase, EC 1.1.1.202
   H+ + NADH + Propanal <-> NAD + Optal  (cytosol)
   Genes: CM170637_1_3804

10. Phenylethylalcohol:NAD+ oxidoreductase, EC 1.1.1.1
   NAD + 2-phenylethanol <-> H+ + NADH + alpha-Tolualdehyde  (cytosol)
   Genes: CM170637_1_3804

11. ATP:branched-chain-fatty-acid 1-phosphotransferase, EC 2.7.2.7, 2.7.2.1, 2.7.2.15, 2.7.2.14
   H+ + ATP + Isobutyrate <-> ADP + 2-Methylpropionyl phosphate  (cytosol)
   Genes: CM170637_1_1581

12. 4-Hydroxyphenylethanol:NAD+ oxidoreductase, EC 1.1.1.1
   NAD + Tyrosol <-> H+ + NADH + 4-Hydroxyphenylacetaldehyde  (cytosol)
   Genes: CM170637_1_3804

13. rxn03282, EC 1.1.1.1
   NAD + 5beta-Cholestane-3alpha,7alpha,26-triol <-> H+ + NADH + 3alpha,7alpha-Dihydroxy-5beta-cholestan-26-al  (cytosol)
   Genes: CM170637_1_3804

14. 3,4-Dihydroxyphenylethyleneglycol:NAD+ oxidoreductase, EC 1.1.1.1
   NAD + 3,4-Dihydroxyphenylethyleneglycol <-> H+ + NADH + 3,4-Dihydroxymandelaldehyde  (cytosol)
   Genes: CM170637_1_3804

15. 3-Methylbutanol:NAD(P) oxidoreductase, EC 1.1.1.1
   NAD + Isoamyl alcohol <-> H+ + NADH + 3-Methylbutanal  (cytosol)
   Genes: CM170637_1_3804

16. 1-hydroxymethylnaphthalene:NAD+ oxidoreductase, EC 1.1.1.1
   NAD + 1-Naphthalenemethanol <-> H+ + NADH + 1-Naphthaldehyde  (cytosol)
   Genes: CM170637_1_3804

17. (2-naphthyl)methanol:NAD+ oxidoreductase, EC 1.1.1.1
   NAD + (2-Naphthyl)methanol <-> H+ + NADH + 2-Naphthaldehyde  (cytosol)
   Genes: CM170637_1_3804

18. Trichloroethanol:NAD+ oxidoreductase, EC 1.1.1.1
   H+ + NADH + Chloral hydrate -> H2O + NAD + Trichloroethanol  (cytosol)
   Genes: CM170637_1_3804

19. alcophosphamide:NAD+ oxidoreductase, EC 1.1.1.1
   H+ + NADH + Aldophosphamide <-> NAD + Alcophosphamide  (cytosol)
   Genes: CM170637_1_3804

20. 2-phenyl-1,3-propanediol monocarbamate:NAD+ oxidoreductase, EC 1.1.1.1
   NAD + 2-Phenyl-1,3-propanediol monocarbamate <-> H+ + NADH + 3-Carbamoyl-2-phenylpropionaldehyde  (cytosol)
   Genes: CM170637_1_3804

21. 4-hydroxy-5-phenyltetrahydro-1,3-oxazin-2-one:NAD+ oxidoreductase, EC 1.1.1.1
   NAD + 4-Hydroxy-5-phenyltetrahydro-1,3-oxazin-2-one <-> H+ + NADH + 5-Phenyl-1,3-oxazinane-2,4-dione  (cytosol)
   Genes: CM170637_1_3804

22. trans-3-Chloro-2-propene-1-ol:NAD+ oxidoreductase, EC 1.1.1.1
   NAD + trans-3-Chloro-2-propene-1-ol <-> H+ + NADH + 3-Chloroallyl aldehyde  (cytosol)
   Genes: CM170637_1_3804

23. cis-3-Chloro-2-propene-1-ol:NAD+ oxidoreductase, EC 1.1.1.1
   NAD + cis-3-Chloro-2-propene-1-ol <-> H+ + NADH + cis-3-Chloroallyl aldehyde  (cytosol)
   Genes: CM170637_1_3804